Lipopolysaccharide biosynthesis in an organism or community that the file does not name
Subsystem of Clostridium_sp__L2-50_fna_assembly_RAST_fbamodel_SEED_model (hzauzqy/Exogenous-Nutrients), a genome-scale metabolic model of an organism or community that the file does not name. It holds 4 reactions and 4 genes.
The model file names no subsystems; reactions are grouped by the subsystem or pathway that their identifiers have in BiGG, VMH, KEGG or MetaCyc, so a group may be only a fragment of its pathway.

1. D glycero beta D manno heptose 7 phosphate aldose ketose isomerase, EC 5.3.1.28
   Sedoheptulose7-phosphate <-> D-Glycero-D-manno-heptose7-phosphate  (cytosol_0)
   Genes: COBRAProtein454 [Clostridium_sp._L2-50.fna_assembly.RAST.CDS.1479]

2. 3 Hydroxytetradecanoly acyl carrier protein UDP N acetyl glucosamine 3 O 3 hydroxytetradecanoyltransferase, EC 2.3.1.129
   H+ + UDP-N-acetylglucosamine + HMA -> ACP + UDP-3-O-(beta-hydroxymyristoyl)-N-acetylglucosamine  (cytosol_0)
   Genes: COBRAProtein204 [Clostridium_sp._L2-50.fna_assembly.RAST.CDS.604] or COBRAProtein203 [Clostridium_sp._L2-50.fna_assembly.RAST.CDS.148]

3. D-glycero-alpha-D-manno-heptose 7-phosphate aldose-ketose-isomerase, EC 5.3.1.28
   Sedoheptulose7-phosphate <-> (5R)-5-[(1R)-1-hydroxy-2-(phosphonatooxy)ethyl]-alpha-D-lyxopyranose  (cytosol_0)
   Genes: COBRAProtein454 [Clostridium_sp._L2-50.fna_assembly.RAST.CDS.1479]

4. ATP:D-glycero-alpha-D-manno-heptose 7-phosphate 1-phosphotransferase, EC 2.7.1.168
   ATP + (5R)-5-[(1R)-1-hydroxy-2-(phosphonatooxy)ethyl]-alpha-D-lyxopyranose -> H+ + ADP + (5R)-5-[(1R)-1-hydroxy-2-(phosphonatooxy)ethyl]-1-O-phosphonato-alpha-D-lyxopyranose  (cytosol_0)
   Genes: COBRAProtein577 [Clostridium_sp._L2-50.fna_assembly.RAST.CDS.1476]

Genes: COBRAProtein454, COBRAProtein204, COBRAProtein203, COBRAProtein577